A KEGG organism pathway
Organism: Rhizorhabdus dicambivorans (Prokaryotes > Bacteria > Alphaproteobacteria > Rhizorhabdus) (part 1 of 2)
Derived from the reference map by orthology, which does not show that the pathway is active here.

## Reaction sequence 1
1. Pyruvate <=> (S)-2-Acetolactate. (S)-2-Acetolactate + CO2 <=> 2 Pyruvate (R00226, EC 2.2.1.6). Catalysed by acetolactate synthase I/II/III large subunit: CMV14_04995, CMV14_07060, CMV14_11915, CMV14_14050, CMV14_15860, ilvB (CMV14_17565), CMV14_19575; acetolactate synthase I/III small subunit: CMV14_11910.
2. (S)-2-Acetolactate <=> 3-Hydroxy-3-methyl-2-oxobutanoic acid (R05071, EC 1.1.1.86). Catalysed by ketol-acid reductoisomerase: CMV14_11905.
3. 3-Hydroxy-3-methyl-2-oxobutanoic acid <=> (R)-2,3-Dihydroxy-3-methylbutanoate. (R)-2,3-Dihydroxy-3-methylbutanoate + NADP+ <=> 3-Hydroxy-3-methyl-2-oxobutanoic acid + NADPH + H+ (R04440, EC 1.1.1.86). Catalysed by ketol-acid reductoisomerase: CMV14_11905.
- Alternative to steps 2-3: (S)-2-Acetolactate => (R)-2,3-Dihydroxy-3-methylbutanoate. (R)-2,3-Dihydroxy-3-methylbutanoate + NADP+ <=> (S)-2-Acetolactate + NADPH + H+ (R04439, EC 1.1.1.86). Catalysed by ketol-acid reductoisomerase: CMV14_11905.
4. (R)-2,3-Dihydroxy-3-methylbutanoate <=> 3-Methyl-2-oxobutanoic acid. (R)-2,3-Dihydroxy-3-methylbutanoate <=> 3-Methyl-2-oxobutanoic acid + H2O (R04441, EC 4.2.1.9). Catalysed by dihydroxy-acid dehydratase: CMV14_09745, CMV14_15275.
5. 3-Methyl-2-oxobutanoic acid <=> L-Valine. L-Valine + 2-Oxoglutarate <=> 3-Methyl-2-oxobutanoic acid + L-Glutamate (R01214, EC 2.6.1.42). Catalysed by branched-chain amino acid aminotransferase: CMV14_06565.
6. New starting compound: 2-Oxobutanoate <=> (S)-2-Aceto-2-hydroxybutanoate. Pyruvate + 2-Oxobutanoate <=> (S)-2-Aceto-2-hydroxybutanoate + CO2 (R08648, EC 2.2.1.6). Catalysed by acetolactate synthase I/II/III large subunit: CMV14_04995, CMV14_07060, CMV14_11915, CMV14_14050, CMV14_15860, ilvB, CMV14_19575; acetolactate synthase I/III small subunit: CMV14_11910.
7. (S)-2-Aceto-2-hydroxybutanoate <=> (R)-3-Hydroxy-3-methyl-2-oxopentanoate (R05069, EC 1.1.1.86). Catalysed by ketol-acid reductoisomerase: CMV14_11905.
8. (R)-3-Hydroxy-3-methyl-2-oxopentanoate <=> (R)-2,3-Dihydroxy-3-methylpentanoate. (R)-2,3-Dihydroxy-3-methylpentanoate + NADP+ <=> (R)-3-Hydroxy-3-methyl-2-oxopentanoate + NADPH + H+ (R05068, EC 1.1.1.86). Catalysed by ketol-acid reductoisomerase: CMV14_11905.
9. (R)-2,3-Dihydroxy-3-methylpentanoate <=> (S)-3-Methyl-2-oxopentanoic acid. (R)-2,3-Dihydroxy-3-methylpentanoate <=> (S)-3-Methyl-2-oxopentanoic acid + H2O (R05070, EC 4.2.1.9). Catalysed by dihydroxy-acid dehydratase: CMV14_09745, CMV14_15275.
10. (S)-3-Methyl-2-oxopentanoic acid <=> L-Isoleucine. L-Isoleucine + 2-Oxoglutarate <=> (S)-3-Methyl-2-oxopentanoic acid + L-Glutamate (R02199, EC 2.6.1.42). Catalysed by branched-chain amino acid aminotransferase: CMV14_06565.

## Reaction sequence 2
1. 5-Phospho-alpha-D-ribose 1-diphosphate <=> 1-(5-Phospho-D-ribosyl)-ATP. 1-(5-Phospho-D-ribosyl)-ATP + Diphosphate <=> ATP + 5-Phospho-alpha-D-ribose 1-diphosphate (R01071, EC 2.4.2.17). Catalysed by ATP phosphoribosyltransferase: CMV14_01610; ATP phosphoribosyltransferase regulatory subunit: CMV14_17105.
2. 1-(5-Phospho-D-ribosyl)-ATP <=> Phosphoribosyl-AMP. 1-(5-Phospho-D-ribosyl)-ATP + H2O <=> Phosphoribosyl-AMP + Diphosphate (R04035, EC 3.6.1.31). Catalysed by phosphoribosyl-ATP pyrophosphohydrolase: CMV14_03275.
3. Phosphoribosyl-AMP <=> 5-(5-Phospho-D-ribosylaminoformimino)-1-(5-phosphoribosyl)-imidazole-4-carboxamide. Phosphoribosyl-AMP + H2O <=> 5-(5-Phospho-D-ribosylaminoformimino)-1-(5-phosphoribosyl)-imidazole-4-carboxamide (R04037, EC 3.5.4.19). Catalysed by phosphoribosyl-AMP cyclohydrolase: CMV14_12085.
4. 5-(5-Phospho-D-ribosylaminoformimino)-1-(5-phosphoribosyl)-imidazole-4-carboxamide <=> N-(5'-Phospho-D-1'-ribulosylformimino)-5-amino-1-(5''-phospho-D-ribosyl)-4-imidazolecarboxamide (R04640, EC 5.3.1.16). Catalysed by phosphoribosylformimino-5-aminoimidazole carboxamide ribotide isomerase: hisA (CMV14_01425).
5. N-(5'-Phospho-D-1'-ribulosylformimino)-5-amino-1-(5''-phospho-D-ribosyl)-4-imidazolecarboxamide <=> D-erythro-1-(Imidazol-4-yl)glycerol 3-phosphate. N-(5'-Phospho-D-1'-ribulosylformimino)-5-amino-1-(5''-phospho-D-ribosyl)-4-imidazolecarboxamide + L-Glutamine <=> D-erythro-1-(Imidazol-4-yl)glycerol 3-phosphate + 1-(5'-Phosphoribosyl)-5-amino-4-imidazolecarboxamide + L-Glutamate (R04558, EC 4.3.2.10). Catalysed by imidazole glycerol-phosphate synthase subunit HisF: CMV14_01430; imidazole glycerol-phosphate synthase subunit HisH: CMV14_01420.
6. D-erythro-1-(Imidazol-4-yl)glycerol 3-phosphate <=> 3-(Imidazol-4-yl)-2-oxopropyl phosphate. D-erythro-1-(Imidazol-4-yl)glycerol 3-phosphate <=> 3-(Imidazol-4-yl)-2-oxopropyl phosphate + H2O (R03457, EC 4.2.1.19). Catalysed by imidazoleglycerol-phosphate dehydratase: CMV14_01415.
7. 3-(Imidazol-4-yl)-2-oxopropyl phosphate <=> L-Histidinol phosphate. L-Histidinol phosphate + 2-Oxoglutarate <=> 3-(Imidazol-4-yl)-2-oxopropyl phosphate + L-Glutamate (R03243, EC 2.6.1.9). Catalysed by histidinol-phosphate aminotransferase: CMV14_00875.
8. L-Histidinol phosphate <=> L-Histidinol. L-Histidinol phosphate + H2O <=> L-Histidinol + Orthophosphate (R03013, EC 3.1.3.15). Catalysed by histidinol-phosphatase: hisN (CMV14_00015).
9. L-Histidinol <=> L-Histidinal. L-Histidinol + NAD+ <=> L-Histidinal + NADH + H+ (R03012, EC 1.1.1.23). Catalysed by histidinol dehydrogenase: hisD (CMV14_01605).
10. L-Histidinal <=> L-Histidine. L-Histidinal + H2O + NAD+ <=> L-Histidine + NADH + H+ (R01163, EC 1.1.1.23). Catalysed by histidinol dehydrogenase: hisD.

## Reaction sequence 3
1. Phosphoenolpyruvate + D-Erythrose 4-phosphate <=> 2-Dehydro-3-deoxy-D-arabino-heptonate 7-phosphate. Phosphoenolpyruvate + D-Erythrose 4-phosphate + H2O <=> 2-Dehydro-3-deoxy-D-arabino-heptonate 7-phosphate + Orthophosphate (R01826, EC 2.5.1.54). Catalysed by 3-deoxy-7-phosphoheptulonate synthase: CMV14_13825.
2. 2-Dehydro-3-deoxy-D-arabino-heptonate 7-phosphate <=> 3-Dehydroquinate. 2-Dehydro-3-deoxy-D-arabino-heptonate 7-phosphate <=> 3-Dehydroquinate + Orthophosphate (R03083, EC 4.2.3.4). Catalysed by 3-dehydroquinate synthase: CMV14_11055.
3. 3-Dehydroquinate <=> 3-Dehydroshikimate. 3-Dehydroquinate <=> 3-Dehydroshikimate + H2O (R03084, EC 4.2.1.10). Catalysed by 3-dehydroquinate dehydratase II: aroQ (CMV14_17030).
4. 3-Dehydroshikimate <=> Shikimate. Shikimate + NADP+ <=> 3-Dehydroshikimate + NADPH + H+ (R02413, EC 1.1.1.25). Catalysed by shikimate dehydrogenase: aroE (CMV14_01730).
5. Shikimate <=> Shikimate 3-phosphate. ATP + Shikimate <=> ADP + Shikimate 3-phosphate (R02412, EC 2.7.1.71). Catalysed by shikimate kinase: CMV14_11060.
6. Shikimate 3-phosphate <=> 5-O-(1-Carboxyvinyl)-3-phosphoshikimate. Phosphoenolpyruvate + Shikimate 3-phosphate <=> Orthophosphate + 5-O-(1-Carboxyvinyl)-3-phosphoshikimate (R03460, EC 2.5.1.19). Catalysed by 3-phosphoshikimate 1-carboxyvinyltransferase: aroA (CMV14_00140).
7. 5-O-(1-Carboxyvinyl)-3-phosphoshikimate <=> Chorismate. 5-O-(1-Carboxyvinyl)-3-phosphoshikimate <=> Chorismate + Orthophosphate (R01714, EC 4.2.3.5). Catalysed by chorismate synthase: CMV14_17225.

## Reaction sequence 4
1. Chorismate <=> Anthranilate. Chorismate + Ammonia <=> Anthranilate + Pyruvate + H2O (R00985, EC 4.1.3.27). Catalysed by anthranilate synthase component I: CMV14_23335; anthranilate synthase component II: CMV14_00390. Alternatively: Chorismate + L-Glutamine <=> Anthranilate + Pyruvate + L-Glutamate (R00986, EC 4.1.3.27). Catalysed by anthranilate synthase component I: CMV14_23335; anthranilate synthase component II: CMV14_00390.
2. Anthranilate <=> N-(5-Phospho-D-ribosyl)anthranilate. N-(5-Phospho-D-ribosyl)anthranilate + Diphosphate <=> Anthranilate + 5-Phospho-alpha-D-ribose 1-diphosphate (R01073, EC 2.4.2.18). Catalysed by anthranilate phosphoribosyltransferase: trpD (CMV14_00395).
3. N-(5-Phospho-D-ribosyl)anthranilate <=> 1-(2-Carboxyphenylamino)-1-deoxy-D-ribulose 5-phosphate (R03509, EC 5.3.1.24). Catalysed by phosphoribosylanthranilate isomerase: CMV14_01365.
4. 1-(2-Carboxyphenylamino)-1-deoxy-D-ribulose 5-phosphate <=> Indoleglycerol phosphate. 1-(2-Carboxyphenylamino)-1-deoxy-D-ribulose 5-phosphate <=> Indoleglycerol phosphate + CO2 + H2O (R03508, EC 4.1.1.48). Catalysed by indole-3-glycerol phosphate synthase: CMV14_00430.
5. Indoleglycerol phosphate <=> L-Tryptophan. L-Serine + Indoleglycerol phosphate <=> L-Tryptophan + D-Glyceraldehyde 3-phosphate + H2O (R02722, EC 4.2.1.20). Catalysed by tryptophan synthase alpha chain: CMV14_01375; tryptophan synthase beta chain: trpB (CMV14_01370).

## Reaction sequence 5
1. Acetyl-CoA + Oxaloacetate <=> Citrate. Citrate + CoA <=> Acetyl-CoA + H2O + Oxaloacetate (R00351, EC 2.3.3.1). Catalysed by citrate synthase: gltA (CMV14_00460).
2. Citrate <=> cis-Aconitate. Citrate <=> cis-Aconitate + H2O (R01325, EC 4.2.1.3). Catalysed by aconitate hydratase: acnA (CMV14_01305); aconitate hydratase 2 / 2-methylisocitrate dehydratase: CMV14_01300.
3. cis-Aconitate <=> Isocitrate. Isocitrate <=> cis-Aconitate + H2O (R01900, EC 4.2.1.3). Catalysed by aconitate hydratase: acnA; aconitate hydratase 2 / 2-methylisocitrate dehydratase: CMV14_01300.
4. Isocitrate <=> Glyoxylate. Isocitrate <=> Succinate + Glyoxylate (R00479, EC 4.1.3.1). Catalysed by isocitrate/methylisocitrate lyase: CMV14_02265.
5. Acetyl-CoA + Glyoxylate <=> (S)-Malate. (S)-Malate + CoA <=> Acetyl-CoA + H2O + Glyoxylate (R00472, EC 2.3.3.9). Catalysed by malate synthase: CMV14_15840, CMV14_22795.
6. (S)-Malate <=> Oxaloacetate. (S)-Malate + NAD+ <=> Oxaloacetate + NADH + H+ (R00342, EC 1.1.1.37). Catalysed by malate dehydrogenase: mdh (CMV14_08430).

## Reaction sequence 6
1. L-Aspartate <=> 4-Phospho-L-aspartate. ATP + L-Aspartate <=> ADP + 4-Phospho-L-aspartate (R00480, EC 2.7.2.4). Catalysed by aspartate kinase: CMV14_17695.
2. 4-Phospho-L-aspartate <=> L-Aspartate 4-semialdehyde. L-Aspartate 4-semialdehyde + Orthophosphate + NADP+ <=> 4-Phospho-L-aspartate + NADPH + H+ (R02291, EC 1.2.1.11). Catalysed by aspartate-semialdehyde dehydrogenase: CMV14_02420.
3. L-Aspartate 4-semialdehyde <=> L-Homoserine. L-Homoserine + NAD+ <=> L-Aspartate 4-semialdehyde + NADH + H+ (R01773, EC 1.1.1.3). Catalysed by homoserine dehydrogenase: CMV14_15525. Alternatively: L-Homoserine + NADP+ <=> L-Aspartate 4-semialdehyde + NADPH + H+ (R01775, EC 1.1.1.3). Catalysed by homoserine dehydrogenase: CMV14_15525.
4. L-Homoserine <=> O-Phospho-L-homoserine. ATP + L-Homoserine <=> ADP + O-Phospho-L-homoserine (R01771, EC 2.7.1.39). Catalysed by homoserine kinase type II: thrB (CMV14_03060).
5. O-Phospho-L-homoserine <=> L-Threonine. O-Phospho-L-homoserine + H2O <=> L-Threonine + Orthophosphate (R01466, EC 4.2.3.1). Catalysed by threonine synthase: CMV14_07685, CMV14_18495.

## Reaction sequence 7
1. 3-Methyl-2-oxobutanoic acid + Acetyl-CoA <=> alpha-Isopropylmalate. alpha-Isopropylmalate + CoA <=> Acetyl-CoA + 3-Methyl-2-oxobutanoic acid + H2O (R01213, EC 2.3.3.13). Catalysed by 2-isopropylmalate synthase: CMV14_12190.
2. alpha-Isopropylmalate <=> (2R,3S)-3-Isopropylmalate. alpha-Isopropylmalate <=> 2-Isopropylmaleate + H2O (R03968, EC 4.2.1.33). Catalysed by 3-isopropylmalate/(R)-2-methylmalate dehydratase large subunit: CMV14_16700, leuC (CMV14_16990); 3-isopropylmalate/(R)-2-methylmalate dehydratase small subunit: CMV14_16695, leuD (CMV14_16980). Then: (2R,3S)-3-Isopropylmalate <=> 2-Isopropylmaleate + H2O (R04001, EC 4.2.1.33). Catalysed by 3-isopropylmalate/(R)-2-methylmalate dehydratase large subunit: CMV14_16700, leuC; 3-isopropylmalate/(R)-2-methylmalate dehydratase small subunit: CMV14_16695, leuD.
3. (2R,3S)-3-Isopropylmalate => 4-Methyl-2-oxopentanoate. (2R,3S)-3-Isopropylmalate + NAD+ <=> (2S)-2-Isopropyl-3-oxosuccinate + NADH + H+ (R04426, EC 1.1.1.85). Catalysed by 3-isopropylmalate dehydrogenase: leuB (CMV14_17740). Then: 4-Methyl-2-oxopentanoate + CO2 <=> (2S)-2-Isopropyl-3-oxosuccinate (R01652). Non-enzymatic.

## Reaction sequence 8
1. Chorismate <=> Prephenate (R01715, EC 5.4.99.5). Catalysed by chorismate mutase: CMV14_21945.
2. Prephenate <=> Phenylpyruvate. Prephenate <=> Phenylpyruvate + H2O + CO2 (R01373, EC 4.2.1.51). Catalysed by prephenate dehydratase: CMV14_17080.
3. Phenylpyruvate <=> L-Phenylalanine. L-Phenylalanine + 2-Oxoglutarate <=> Phenylpyruvate + L-Glutamate (R00694, EC 2.6.1.1, 2.6.1.57, 2.6.1.9). Catalysed by aspartate aminotransferase: CMV14_20840, CMV14_21665; histidinol-phosphate aminotransferase: CMV14_00875; aromatic-amino-acid transaminase: CMV14_09725.

## Reaction sequence 9
1. Chorismate <=> Prephenate. Reaction R01715 (CMV14_21945), as in step 1 of reaction sequence 8.
2. Prephenate <=> L-Arogenate. Oxaloacetate + L-Arogenate <=> L-Aspartate + Prephenate (R01731, EC 2.6.1.57). Catalysed by aromatic-amino-acid transaminase: CMV14_09725.
3. L-Arogenate <=> L-Tyrosine. L-Arogenate + NAD+ <=> L-Tyrosine + CO2 + NADH + H+ (R00732, EC 1.3.1.43). Catalysed by cyclohexadieny/prephenate dehydrogenase: CMV14_00870.

## Reaction sequence 10
1. L-Serine <=> O-Acetyl-L-serine. L-Serine + Acetyl-CoA <=> O-Acetyl-L-serine + CoA (R00586, EC 2.3.1.30). Catalysed by serine O-acetyltransferase: CMV14_18525, CMV14_21745.
2. O-Acetyl-L-serine + Hydrogen sulfide <=> L-Cysteine. O-Acetyl-L-serine + Hydrogen sulfide <=> L-Cysteine + Acetate (R00897, EC 2.5.1.47). Catalysed by cysteine synthase: cysK (CMV14_08990), CMV14_21140.

## Reaction sequence 11 (genes listed for only part of it)
1. L-Glutamate <=> L-Glutamyl-tRNA(Glu). tRNA(Glu) + L-Glutamate + ATP <=> L-Glutamyl-tRNA(Glu) + Diphosphate + AMP (R05578, EC 6.1.1.17). Catalysed by glutamyl-tRNA synthetase: CMV14_00455.
2. L-Glutamyl-tRNA(Glu) <=> (S)-4-Amino-5-oxopentanoate. Reaction R04109. No gene is listed for this step.
3. (S)-4-Amino-5-oxopentanoate <=> 5-Aminolevulinate. Reaction R02272. No gene is listed for this step.
4. 5-Aminolevulinate <=> Porphobilinogen. 2 5-Aminolevulinate <=> Porphobilinogen + 2 H2O (R00036, EC 4.2.1.24). Catalysed by porphobilinogen synthase: CMV14_14850.
5. Porphobilinogen <=> Hydroxymethylbilane. 4 Porphobilinogen + H2O <=> Hydroxymethylbilane + 4 Ammonia (R00084, EC 2.5.1.61). Catalysed by hydroxymethylbilane synthase: CMV14_04795.
6. Hydroxymethylbilane <=> Uroporphyrinogen III. Hydroxymethylbilane <=> Uroporphyrinogen III + H2O (R03165, EC 4.2.1.75). Catalysed by uroporphyrinogen-III synthase: CMV14_04790.
7. Uroporphyrinogen III <=> Coproporphyrinogen III. Uroporphyrinogen III <=> Coproporphyrinogen III + 4 CO2 (R03197, EC 4.1.1.37). Catalysed by uroporphyrinogen decarboxylase: CMV14_01745.
8. Coproporphyrinogen III <=> Protoporphyrinogen IX. Coproporphyrinogen III + Oxygen <=> Protoporphyrinogen IX + 2 CO2 + 2 H2O (R03220, EC 1.3.3.3). Catalysed by coproporphyrinogen III oxidase: CMV14_07770. Alternatively: Coproporphyrinogen III + 2 S-Adenosyl-L-methionine <=> Protoporphyrinogen IX + 2 CO2 + 2 L-Methionine + 2 5'-Deoxyadenosine (R06895, EC 1.3.98.3). Catalysed by oxygen-independent coproporphyrinogen III oxidase: hemN (CMV14_05215).
9. Protoporphyrinogen IX => Protoporphyrin. Protoporphyrinogen IX + 3 Acceptor <=> Protoporphyrin + 3 Reduced acceptor (R12605, EC 1.3.99.-). Catalysed by protoporphyrinogen IX oxidase: CMV14_01750.
10. Protoporphyrin <=> Heme. Protoporphyrin + Fe2+ <=> Heme + 2 H+ (R00310, EC 4.98.1.1). Catalysed by protoporphyrin/coproporphyrin ferrochelatase: CMV14_15420.

## Reaction sequence 12 (genes listed for only part of it)
1. D-Glyceraldehyde 3-phosphate + Pyruvate <=> 1-Deoxy-D-xylulose 5-phosphate. Pyruvate + D-Glyceraldehyde 3-phosphate <=> 1-Deoxy-D-xylulose 5-phosphate + CO2 (R05636, EC 2.2.1.7). Catalysed by 1-deoxy-D-xylulose-5-phosphate synthase: CMV14_20190.
2. 1-Deoxy-D-xylulose 5-phosphate <=> 2-C-Methyl-D-erythritol 4-phosphate. 2-C-Methyl-D-erythritol 4-phosphate + NADP+ <=> 1-Deoxy-D-xylulose 5-phosphate + NADPH + H+ (R05688, EC 1.1.1.267). Catalysed by 1-deoxy-D-xylulose-5-phosphate reductoisomerase: CMV14_13425.
3. 2-C-Methyl-D-erythritol 4-phosphate <=> 4-(Cytidine 5'-diphospho)-2-C-methyl-D-erythritol. 2-C-Methyl-D-erythritol 4-phosphate + CTP <=> 4-(Cytidine 5'-diphospho)-2-C-methyl-D-erythritol + Diphosphate (R05633, EC 2.7.7.60). Catalysed by 2-C-methyl-D-erythritol 4-phosphate cytidylyltransferase / 2-C-methyl-D-erythritol 2,4-cyclodiphosphate synthase: ispDF (CMV14_13950).
4. 4-(Cytidine 5'-diphospho)-2-C-methyl-D-erythritol <=> 2-Phospho-4-(cytidine 5'-diphospho)-2-C-methyl-D-erythritol. 4-(Cytidine 5'-diphospho)-2-C-methyl-D-erythritol + ATP <=> 2-Phospho-4-(cytidine 5'-diphospho)-2-C-methyl-D-erythritol + ADP (R05634, EC 2.7.1.148). Catalysed by 4-diphosphocytidyl-2-C-methyl-D-erythritol kinase: CMV14_06685.
5. 2-Phospho-4-(cytidine 5'-diphospho)-2-C-methyl-D-erythritol <=> 2-C-Methyl-D-erythritol 2,4-cyclodiphosphate. 2-Phospho-4-(cytidine 5'-diphospho)-2-C-methyl-D-erythritol <=> 2-C-Methyl-D-erythritol 2,4-cyclodiphosphate + CMP (R05637, EC 4.6.1.12). Catalysed by 2-C-methyl-D-erythritol 4-phosphate cytidylyltransferase / 2-C-methyl-D-erythritol 2,4-cyclodiphosphate synthase: ispDF.
6. 2-C-Methyl-D-erythritol 2,4-cyclodiphosphate <=> 1-Hydroxy-2-methyl-2-butenyl 4-diphosphate. 2-C-Methyl-D-erythritol 2,4-cyclodiphosphate + 2 Reduced ferredoxin <=> 1-Hydroxy-2-methyl-2-butenyl 4-diphosphate + H2O + 2 Oxidized ferredoxin (R08689, EC 1.17.7.1). Catalysed by (E)-4-hydroxy-3-methylbut-2-enyl-diphosphate synthase: CMV14_04360. Alternatively: 1-Hydroxy-2-methyl-2-butenyl 4-diphosphate + H2O + Oxidized flavodoxin <=> 2-C-Methyl-D-erythritol 2,4-cyclodiphosphate + Reduced flavodoxin (R10859, EC 1.17.7.3). Catalysed by (E)-4-hydroxy-3-methylbut-2-enyl-diphosphate synthase: CMV14_04360.
7. 1-Hydroxy-2-methyl-2-butenyl 4-diphosphate <=> Isopentenyl diphosphate. 1-Hydroxy-2-methyl-2-butenyl 4-diphosphate + 2 Reduced ferredoxin + 2 H+ <=> Isopentenyl diphosphate + 2 Oxidized ferredoxin + H2O (R05884, EC 1.17.7.4). Catalysed by 4-hydroxy-3-methylbut-2-en-1-yl diphosphate reductase: CMV14_03055.
8. Isopentenyl diphosphate <=> Dimethylallyl diphosphate. Reaction R01123. No gene is listed for this step.

## Reaction sequence 13 (genes listed for only part of it)
1. L-Aspartate <=> 4-Phospho-L-aspartate. Reaction R00480 (CMV14_17695), as in step 1 of reaction sequence 6.
2. 4-Phospho-L-aspartate <=> L-Aspartate 4-semialdehyde. Reaction R02291 (CMV14_02420), as in step 2 of reaction sequence 6.
3. L-Aspartate 4-semialdehyde <=> (2S,4S)-4-Hydroxy-2,3,4,5-tetrahydrodipicolinate. L-Aspartate 4-semialdehyde + Pyruvate <=> (2S,4S)-4-Hydroxy-2,3,4,5-tetrahydrodipicolinate + H2O (R10147, EC 4.3.3.7). Catalysed by 4-hydroxy-tetrahydrodipicolinate synthase: CMV14_12430.
4. (2S,4S)-4-Hydroxy-2,3,4,5-tetrahydrodipicolinate <=> 2,3,4,5-Tetrahydrodipicolinate. 2,3,4,5-Tetrahydrodipicolinate + NAD+ + H2O <=> (2S,4S)-4-Hydroxy-2,3,4,5-tetrahydrodipicolinate + NADH + H+ (R04198, EC 1.17.1.8). Catalysed by 4-hydroxy-tetrahydrodipicolinate reductase: CMV14_11790. Alternatively: 2,3,4,5-Tetrahydrodipicolinate + NADP+ + H2O <=> (2S,4S)-4-Hydroxy-2,3,4,5-tetrahydrodipicolinate + NADPH + H+ (R04199, EC 1.17.1.8). Catalysed by 4-hydroxy-tetrahydrodipicolinate reductase: CMV14_11790.
5. 2,3,4,5-Tetrahydrodipicolinate <=> LL-2,6-Diaminoheptanedioate. Reaction R07613. No gene is listed for this step.
6. LL-2,6-Diaminoheptanedioate <=> meso-2,6-Diaminoheptanedioate (R02735, EC 5.1.1.7). Catalysed by diaminopimelate epimerase: CMV14_02300.
7. meso-2,6-Diaminoheptanedioate <=> L-Lysine. meso-2,6-Diaminoheptanedioate <=> L-Lysine + CO2 (R00451, EC 4.1.1.20). Catalysed by diaminopimelate decarboxylase: lysA (CMV14_01890), CMV14_06355, CMV14_20360.

## Reaction sequence 14 (genes listed for only part of it)
1. GTP <=> 2,5-Diamino-6-(5-phospho-D-ribosylamino)pyrimidin-4(3H)-one. GTP + 4 H2O <=> Formate + 2,5-Diamino-6-(5-phospho-D-ribosylamino)pyrimidin-4(3H)-one + 2 Orthophosphate (R00425, EC 3.5.4.25). Catalysed by GTP cyclohydrolase II: ribA (CMV14_23105); 3,4-dihydroxy 2-butanone 4-phosphate synthase / GTP cyclohydrolase II: CMV14_07450.
2. 2,5-Diamino-6-(5-phospho-D-ribosylamino)pyrimidin-4(3H)-one <=> 5-Amino-6-(5'-phosphoribosylamino)uracil. Reaction R03459. No gene is listed for this step.
3. 5-Amino-6-(5'-phosphoribosylamino)uracil <=> 5-Amino-6-(5'-phospho-D-ribitylamino)uracil. Reaction R03458. No gene is listed for this step.
4. 5-Amino-6-(5'-phospho-D-ribitylamino)uracil <=> 5-Amino-6-(1-D-ribitylamino)uracil. Reaction R07280. No gene is listed for this step.
5. New starting compound: D-Ribulose 5-phosphate <=> L-3,4-Dihydroxybutan-2-one 4-phosphate. D-Ribulose 5-phosphate <=> L-3,4-Dihydroxybutan-2-one 4-phosphate + Formate (R07281, EC 4.1.99.12). Catalysed by 3,4-dihydroxy 2-butanone 4-phosphate synthase / GTP cyclohydrolase II: CMV14_07450.
6. 5-Amino-6-(1-D-ribitylamino)uracil + L-3,4-Dihydroxybutan-2-one 4-phosphate <=> 6,7-Dimethyl-8-(D-ribityl)lumazine. 5-Amino-6-(1-D-ribitylamino)uracil + L-3,4-Dihydroxybutan-2-one 4-phosphate <=> 6,7-Dimethyl-8-(D-ribityl)lumazine + 2 H2O + Orthophosphate (R04457, EC 2.5.1.78). Catalysed by 6,7-dimethyl-8-ribityllumazine synthase: CMV14_00065.
7. 6,7-Dimethyl-8-(D-ribityl)lumazine <=> Riboflavin. 2 6,7-Dimethyl-8-(D-ribityl)lumazine <=> Riboflavin + 5-Amino-6-(1-D-ribitylamino)uracil (R00066, EC 2.5.1.9). Catalysed by riboflavin synthase: CMV14_00055.
8. Riboflavin <=> FMN. ATP + Riboflavin <=> ADP + FMN (R00549, EC 2.7.1.26). Catalysed by riboflavin kinase / FMN adenylyltransferase: CMV14_14750, CMV14_23125.
9. FMN <=> FAD. ATP + FMN <=> Diphosphate + FAD (R00161, EC 2.7.7.2). Catalysed by riboflavin kinase / FMN adenylyltransferase: CMV14_14750, CMV14_23125.

## Reaction sequence 15 (genes listed for only part of it)
1. Chorismate <=> 4-Hydroxybenzoate. Reaction R01302. No gene is listed for this step.
2. 4-Hydroxybenzoate + all-trans-Polyprenyl diphosphate <=> 4-Hydroxy-3-polyprenylbenzoate. all-trans-Polyprenyl diphosphate + 4-Hydroxybenzoate <=> 4-Hydroxy-3-polyprenylbenzoate + Diphosphate (R05000, EC 2.5.1.39). Catalysed by 4-hydroxybenzoate polyprenyltransferase: CMV14_23380.
3. 4-Hydroxy-3-polyprenylbenzoate <=> 2-Polyprenylphenol. Reaction R04985. No gene is listed for this step.
4. 2-Polyprenylphenol <=> 2-Polyprenyl-6-hydroxyphenol. Reaction R08768. No gene is listed for this step.
5. 2-Polyprenyl-6-hydroxyphenol <=> 2-Polyprenyl-6-methoxyphenol. 2-Polyprenyl-6-hydroxyphenol + S-Adenosyl-L-methionine <=> 2-Polyprenyl-6-methoxyphenol + S-Adenosyl-L-homocysteine (R08769, EC 2.1.1.222). Catalysed by 2-polyprenyl-6-hydroxyphenyl methylase / 3-demethylubiquinone-9 3-methyltransferase: CMV14_17700.
6. 2-Polyprenyl-6-methoxyphenol <=> 2-Methoxy-6-all-trans-polyprenyl-1,4-benzoquinol. 2-Polyprenyl-6-methoxyphenol + Oxygen <=> 2-Methoxy-6-all-trans-polyprenyl-1,4-benzoquinol + H2O (R12658, EC 1.14.13.-). Catalysed by 2-octaprenyl-6-methoxyphenol hydroxylase: CMV14_22155.
7. 2-Methoxy-6-all-trans-polyprenyl-1,4-benzoquinol <=> 5-Methoxy-2-methyl-3-(all-trans-polyprenyl)benzene-1,4-diol. S-Adenosyl-L-methionine + 2-Methoxy-6-all-trans-polyprenyl-1,4-benzoquinol <=> S-Adenosyl-L-homocysteine + 5-Methoxy-2-methyl-3-(all-trans-polyprenyl)benzene-1,4-diol (R09737, EC 2.1.1.201). Catalysed by demethylmenaquinone methyltransferase / 2-methoxy-6-polyprenyl-1,4-benzoquinol methylase: ubiE (CMV14_11010).
8. 5-Methoxy-2-methyl-3-(all-trans-polyprenyl)benzene-1,4-diol <=> 3-Demethylubiquinol. 5-Methoxy-2-methyl-3-(all-trans-polyprenyl)benzene-1,4-diol + Reduced acceptor + Oxygen <=> 3-Demethylubiquinol + Acceptor + H2O (R12067, EC 1.14.99.60). Catalysed by 3-demethoxyubiquinol 3-hydroxylase: CMV14_03365.
9. 3-Demethylubiquinol <=> Ubiquinol. S-Adenosyl-L-methionine + 3-Demethylubiquinol <=> S-Adenosyl-L-homocysteine + Ubiquinol (R12657, EC 2.1.1.64). Catalysed by 2-polyprenyl-6-hydroxyphenyl methylase / 3-demethylubiquinone-9 3-methyltransferase: CMV14_17700.

## Reaction sequence 16 (genes listed for only part of it)
1. L-Glutamyl-tRNA(Glu) <=> (S)-4-Amino-5-oxopentanoate. Reaction R04109. No gene is listed for this step.
2. (S)-4-Amino-5-oxopentanoate <=> 5-Aminolevulinate. Reaction R02272. No gene is listed for this step.
3. 5-Aminolevulinate <=> Porphobilinogen. Reaction R00036 (CMV14_14850), as in step 4 of reaction sequence 11.
4. Porphobilinogen <=> Hydroxymethylbilane. Reaction R00084 (CMV14_04795), as in step 5 of reaction sequence 11.
5. Hydroxymethylbilane <=> Uroporphyrinogen III. Reaction R03165 (CMV14_04790), as in step 6 of reaction sequence 11.
6. Uroporphyrinogen III <=> Precorrin 2. 2 S-Adenosyl-L-methionine + Uroporphyrinogen III <=> 2 S-Adenosyl-L-homocysteine + Precorrin 2 (R03194, EC 2.1.1.107). Catalysed by uroporphyrin-III C-methyltransferase / precorrin-2 dehydrogenase / sirohydrochlorin ferrochelatase: CMV14_01875; uroporphyrin-III C-methyltransferase: cobA (CMV14_06510), cobA (CMV14_09505).
7. Precorrin 2 <=> Sirohydrochlorin. Precorrin 2 + NAD+ <=> Sirohydrochlorin + NADH + H+ (R03947, EC 1.3.1.76). Catalysed by uroporphyrin-III C-methyltransferase / precorrin-2 dehydrogenase / sirohydrochlorin ferrochelatase: CMV14_01875.
8. Sirohydrochlorin <=> Siroheme. Siroheme + 2 H+ <=> Fe2+ + Sirohydrochlorin (R02864, EC 4.99.1.4). Catalysed by uroporphyrin-III C-methyltransferase / precorrin-2 dehydrogenase / sirohydrochlorin ferrochelatase: CMV14_01875.

## Reaction sequence 17 (genes listed for only part of it)
1. Ammonia <=> L-Glutamine. ATP + L-Glutamate + Ammonia <=> ADP + Orthophosphate + L-Glutamine (R00253, EC 6.3.1.2). Catalysed by glutamine synthetase: glnA (CMV14_10810).
2. L-Glutamine <=> Carbamoyl phosphate. 2 ATP + L-Glutamine + HCO3- + H2O <=> 2 ADP + Orthophosphate + L-Glutamate + Carbamoyl phosphate (R00575, EC 6.3.5.5). Catalysed by carbamoyl-phosphate synthase large subunit: CMV14_13555; carbamoyl-phosphate synthase small subunit: CMV14_13565.
3. Carbamoyl phosphate <=> L-Citrulline. Carbamoyl phosphate + L-Ornithine <=> Orthophosphate + L-Citrulline (R01398, EC 2.1.3.3). Catalysed by ornithine carbamoyltransferase: argF (CMV14_07710).
4. L-Citrulline <=> N-(L-Arginino)succinate. ATP + L-Citrulline + L-Aspartate <=> AMP + Diphosphate + N-(L-Arginino)succinate (R01954, EC 6.3.4.5). Catalysed by argininosuccinate synthase: CMV14_02000.
5. N-(L-Arginino)succinate <=> L-Arginine. N-(L-Arginino)succinate <=> Fumarate + L-Arginine (R01086, EC 4.3.2.1). Catalysed by argininosuccinate lyase: argH (CMV14_01900).
6. L-Arginine <=> CO2 + Ammonia. Reaction R13308. No gene is listed for this step.

## Reaction sequence 18 (genes listed for only part of it)
1. L-Valine <=> 3-Methyl-2-oxobutanoic acid. Reaction R01214 (CMV14_06565), as in step 5 of reaction sequence 1.
2. 3-Methyl-2-oxobutanoic acid <=> 2-Dehydropantoate. 5,10-Methylenetetrahydrofolate + 3-Methyl-2-oxobutanoic acid + H2O <=> Tetrahydrofolate + 2-Dehydropantoate (R01226, EC 2.1.2.11). Catalysed by 3-methyl-2-oxobutanoate hydroxymethyltransferase: panB (CMV14_03080).
3. 2-Dehydropantoate <=> (R)-Pantoate. (R)-Pantoate + NADP+ <=> 2-Dehydropantoate + NADPH + H+ (R02472, EC 1.1.1.169). Catalysed by 2-dehydropantoate 2-reductase: CMV14_15885.
4. New starting compound: L-Aspartate <=> beta-Alanine. Reaction R00489. No gene is listed for this step.
5. (R)-Pantoate + beta-Alanine <=> Pantothenate. ATP + (R)-Pantoate + beta-Alanine <=> AMP + Diphosphate + Pantothenate (R02473, EC 6.3.2.1). Catalysed by pantoate--beta-alanine ligase: CMV14_02070.

## Reaction sequence 19 (genes listed for only part of it)
1. D-Glucose 1-phosphate <=> ADP-glucose. ATP + D-Glucose 1-phosphate <=> Diphosphate + ADP-glucose (R00948, EC 2.7.7.27). Catalysed by glucose-1-phosphate adenylyltransferase: glgC (CMV14_12325).
2. ADP-glucose <=> Amylose. ADP-glucose + Amylose <=> ADP + Amylose (R02421, EC 2.4.1.21). Catalysed by starch synthase: CMV14_12320.
3. Amylose <=> Starch (R02110, EC 2.4.1.18). Catalysed by 1,4-alpha-glucan branching enzyme: CMV14_12330.
4. Starch <=> Maltodextrin. Reaction R11261. No gene is listed for this step.
5. Maltodextrin <=> 1-alpha-D-[(1->4)-alpha-D-Glucosyl](n-1)-alpha-D-glucopyranoside. Reaction R01824. No gene is listed for this step.
6. 1-alpha-D-[(1->4)-alpha-D-Glucosyl](n-1)-alpha-D-glucopyranoside <=> alpha,alpha-Trehalose. Reaction R11256. No gene is listed for this step.

## Reaction sequence 20 (genes listed for only part of it)
1. Dimethylallyl diphosphate + Isopentenyl diphosphate <=> Geranyl diphosphate. Dimethylallyl diphosphate + Isopentenyl diphosphate <=> Diphosphate + Geranyl diphosphate (R01658, EC 2.5.1.1). Catalysed by farnesyl diphosphate synthase: CMV14_11125.
2. Geranyl diphosphate + Isopentenyl diphosphate <=> trans,trans-Farnesyl diphosphate. Geranyl diphosphate + Isopentenyl diphosphate <=> Diphosphate + trans,trans-Farnesyl diphosphate (R02003, EC 2.5.1.10). Catalysed by farnesyl diphosphate synthase: CMV14_11125.
3. trans,trans-Farnesyl diphosphate + Isopentenyl diphosphate <=> Geranylgeranyl diphosphate. Reaction R02061. No gene is listed for this step.

## Reaction sequence 21 (genes listed for only part of it)
1. Lycopene <=> gamma-Carotene (R05341, EC 5.5.1.19). Catalysed by lycopene beta-cyclase: crtY (CMV14_00555).
2. gamma-Carotene <=> beta-Carotene (R03824, EC 5.5.1.19). Catalysed by lycopene beta-cyclase: crtY.
3. beta-Carotene <=> beta-Cryptoxanthin. Reaction R07558. No gene is listed for this step.
4. beta-Cryptoxanthin <=> Zeaxanthin. Reaction R07559. No gene is listed for this step.

## Further reactions
- 3-Oxo-OPC8-CoA <=> OPC6-CoA. OPC6-CoA + Acetyl-CoA <=> CoA + 3-Oxo-OPC8-CoA (R07891, EC 2.3.1.16). Catalysed by acetyl-CoA acyltransferase: CMV14_07550, CMV14_18865, CMV14_23050.
- 3-Oxo-OPC6-CoA <=> OPC4-CoA. OPC4-CoA + Acetyl-CoA <=> CoA + 3-Oxo-OPC6-CoA (R07895, EC 2.3.1.16). Catalysed by acetyl-CoA acyltransferase: CMV14_07550, CMV14_18865, CMV14_23050.
- 3-Oxo-OPC4-CoA <=> (+)-7-Isojasmonic acid CoA. (+)-7-Isojasmonic acid CoA + Acetyl-CoA <=> CoA + 3-Oxo-OPC4-CoA (R07899, EC 2.3.1.16). Catalysed by acetyl-CoA acyltransferase: CMV14_07550, CMV14_18865, CMV14_23050.
- Geranylgeranyl diphosphate <=> Prephytoene diphosphate. 2 Geranylgeranyl diphosphate <=> Diphosphate + Prephytoene diphosphate (R02065, EC 2.5.1.32). Catalysed by 15-cis-phytoene synthase: CMV14_08910.
- Prephytoene diphosphate <=> 15-cis-Phytoene. Prephytoene diphosphate <=> Diphosphate + 15-cis-Phytoene (R04218, EC 2.5.1.32). Catalysed by 15-cis-phytoene synthase: CMV14_08910.
- Acetyl-CoA <=> Acetoacetyl-CoA. 2 Acetyl-CoA <=> CoA + Acetoacetyl-CoA (R00238, EC 2.3.1.16, 2.3.1.9). Catalysed by acetyl-CoA C-acetyltransferase: CMV14_01120, CMV14_03740, CMV14_03855, CMV14_04645, CMV14_05700, CMV14_05955, CMV14_07235, CMV14_07550, CMV14_08150, CMV14_10040, CMV14_14170, CMV14_18865, CMV14_19505, CMV14_20710; acetyl-CoA acyltransferase: CMV14_07550, CMV14_18865, CMV14_23050.
- 2-Succinylbenzoyl-CoA <=> 1,4-Dihydroxy-2-naphthoyl-CoA. 2-Succinylbenzoyl-CoA <=> 1,4-Dihydroxy-2-naphthoyl-CoA + H2O (R07263, EC 4.1.3.36). Catalysed by naphthoate synthase: CMV14_08240.
- 2-Phosphoglycolate <=> Glycolate. 2-Phosphoglycolate + H2O <=> Glycolate + Orthophosphate (R01334, EC 3.1.3.18). Catalysed by phosphoglycolate phosphatase: CMV14_01330, gph (CMV14_10635).
- Glycolate + Oxygen <=> Glyoxylate + Hydrogen peroxide (R00475, EC 1.1.3.15). Catalysed by glycolate dehydrogenase FAD-linked subunit: CMV14_20060; glycolate dehydrogenase FAD-binding subunit: CMV14_20065; glycolate dehydrogenase iron-sulfur subunit: CMV14_20070.
- Hydrogen peroxide <=> Oxygen. 2 Hydrogen peroxide <=> Oxygen + 2 H2O (R00009, EC 1.11.1.6). Catalysed by catalase: CMV14_22970.
- Glycine <=> L-Serine. 5,10-Methylenetetrahydrofolate + Glycine + H2O <=> Tetrahydrofolate + L-Serine (R00945, EC 2.1.2.1). Catalysed by glycine hydroxymethyltransferase: glyA (CMV14_09180).
- Hydroxypyruvate <=> D-Glycerate. D-Glycerate + NAD+ <=> Hydroxypyruvate + NADH + H+ (R01388, EC 1.1.1.26). Catalysed by glyoxylate reductase: CMV14_10500.
- D-Glycerate <=> 3-Phospho-D-glycerate. ATP + D-Glycerate <=> ADP + 3-Phospho-D-glycerate (R01514, EC 2.7.1.31). Catalysed by D-glycerate 3-kinase: CMV14_04970, CMV14_16875.
- Glycine <=> Ammonia. Glycine + Tetrahydrofolate + NAD+ <=> 5,10-Methylenetetrahydrofolate + Ammonia + CO2 + NADH + H+ (R01221, EC 1.4.1.27). Catalysed by glycine cleavage system P protein (glycine dehydrogenase) subunit 1: CMV14_03035; glycine cleavage system P protein (glycine dehydrogenase) subunit 2: CMV14_03030; dihydrolipoyl dehydrogenase: lpdA (CMV14_07915), lpdA (CMV14_08450); glycine cleavage system T protein (aminomethyltransferase): CMV14_03045; glycine cleavage system H protein: gcvH (CMV14_03040).
- Demethylmenaquinol <=> Menaquinol. Demethylmenaquinol + S-Adenosyl-L-methionine <=> Menaquinol + S-Adenosyl-L-homocysteine (R09736, EC 2.1.1.163). Catalysed by demethylmenaquinone methyltransferase / 2-methoxy-6-polyprenyl-1,4-benzoquinol methylase: ubiE.
- D-Fructose 6-phosphate <=> D-Mannose 6-phosphate. D-Mannose 6-phosphate <=> D-Fructose 6-phosphate (R00772, EC 5.3.1.8). Catalysed by mannose-6-phosphate isomerase: CMV14_17715.
- D-Mannose 6-phosphate <=> D-Mannose 1-phosphate (R01818, EC 5.4.2.8). Catalysed by phosphomannomutase: CMV14_02055.
- D-Mannose 1-phosphate <=> GDP-mannose. GTP + D-Mannose 1-phosphate <=> Diphosphate + GDP-mannose (R00885, EC 2.7.7.13). Catalysed by mannose-1-phosphate guanylyltransferase: CMV14_21895.
- Glycine <=> 5-Aminolevulinate. Succinyl-CoA + Glycine <=> 5-Aminolevulinate + CoA + CO2 (R00830, EC 2.3.1.37). Catalysed by 5-aminolevulinate synthase: hemA (CMV14_22890).
- Anthraniloyl-CoA <=> 2-Methylquinolin-4-ol. Anthraniloyl-CoA + 2 Malonyl-CoA <=> 2-Methylquinolin-4-ol + 3 CO2 + 3 CoA (R12049, EC 2.3.1.-). Catalysed by acyl carrier protein: CMV14_06345, CMV14_11450, CMV14_21430.
- Indoleglycerol phosphate <=> Indole. Indoleglycerol phosphate <=> Indole + D-Glyceraldehyde 3-phosphate (R02340, EC 4.2.1.20). Catalysed by tryptophan synthase alpha chain: CMV14_01375; tryptophan synthase beta chain: trpB.
- L-Methionine <=> S-Adenosyl-L-methionine. Orthophosphate + Diphosphate + S-Adenosyl-L-methionine <=> ATP + L-Methionine + H2O (R00177, EC 2.5.1.6). Catalysed by S-adenosylmethionine synthetase: CMV14_03615.
- D-Glucose 1-phosphate <=> dTDP-glucose. dTTP + D-Glucose 1-phosphate <=> Diphosphate + dTDP-glucose (R02328, EC 2.7.7.24). Catalysed by glucose-1-phosphate thymidylyltransferase: rfbA (CMV14_06320).
- dTDP-4-oxo-6-deoxy-D-glucose <=> dTDP-4-dehydro-beta-L-rhamnose (R06514, EC 5.1.3.13). Catalysed by dTDP-4-dehydrorhamnose 3,5-epimerase: rfbC (CMV14_06225).
- delta-Carotene <=> alpha-Carotene (R06962, EC 5.5.1.19). Catalysed by lycopene beta-cyclase: crtY.
- L-Arogenate <=> L-Phenylalanine. L-Arogenate <=> L-Phenylalanine + H2O + CO2 (R00691, EC 4.2.1.51). Catalysed by prephenate dehydratase: CMV14_17080.
- L-Glutamate + L-Cysteine => gamma-L-Glutamyl-L-cysteine. ATP + L-Glutamate + L-Cysteine <=> ADP + Orthophosphate + gamma-L-Glutamyl-L-cysteine (R00894, EC 6.3.2.2). Catalysed by glutamate---cysteine ligase: CMV14_23390.
- trans,trans-Farnesyl diphosphate <=> di-trans,poly-cis-Undecaprenyl diphosphate. trans,trans-Farnesyl diphosphate + 8 Isopentenyl diphosphate <=> di-trans,poly-cis-Undecaprenyl diphosphate + 8 Diphosphate (R06447, EC 2.5.1.31). Catalysed by undecaprenyl diphosphate synthase: CMV14_13435.
- trans,trans-Farnesyl diphosphate <=> all-trans-Octaprenyl diphosphate. trans,trans-Farnesyl diphosphate + 5 Isopentenyl diphosphate <=> all-trans-Octaprenyl diphosphate + 5 Diphosphate (R09248, EC 2.5.1.90). Catalysed by octaprenyl-diphosphate synthase: CMV14_21950.
- Acyl-carrier protein + Malonyl-CoA <=> Malonyl-[acyl-carrier protein]. Malonyl-CoA + Acyl-carrier protein <=> CoA + Malonyl-[acyl-carrier protein] (R01626, EC 2.3.1.39). Catalysed by [acyl-carrier-protein] S-malonyltransferase: fabD (CMV14_11440).

The pathway described above: Biosynthesis of secondary metabolites - Rhizorhabdus dicambivorans
KEGG pathway rdi01110
Class: Pathway map
